Terpenoid backbone biosynthesis in an organism or community that the file does not name
Subsystem of 1496.2357.PATRIC.KEGGprot.bhi (csbl/cdifficile_diet_interactions), a genome-scale metabolic model of an organism or community that the file does not name. It holds 14 reactions and 14 genes.
The model file names no subsystems; reactions are grouped by the subsystem or pathway that their identifiers have in BiGG, VMH, KEGG or MetaCyc, so a group may be only a fragment of its pathway.
Identifiers like cdf:CD630_00480 are KEGG genes, often of other species, which seem to stand in for this genome's matching genes.

1. 2-C-methyl-D-erythritol 2,4-cyclodiphosphate synthase (rxn28646_c), EC 4.6.1.12
   2-C-methyl-D-erythritol2-4-cyclodiphosphate + CMP → 2-phospho-4--cytidine5-diphospho-2-C-methyl-D-erythritol  (cytosol)
   Genes: cdf:CD630_00480

2. Cdp-Me Kinase (rxn27525_c), EC 2.7.1.148
   4--cytidine5-diphospho-2-C-methyl-D-erythritol + ATP ⇌ ADP + H+ + 2-phospho-4--cytidine5-diphospho-2-C-methyl-D-erythritol  (cytosol)
   Genes: cdf:CD630_35660

3. 1-Deoxy-D-xylulose-5-phosphate isomeroreductase (rxn19646_c), EC 1.1.1.267
   2-C-methyl-D-erythritol4-phosphate + NADP ⇌ 1-deoxy-D-xylulose5-phosphate + NADPH + H+  (cytosol)
   Genes: cdf:CD630_21300 or psim:KR76_10670

4. (E)-4-hydroxy-3-methylbut-2-en-1-yl-diphosphate:oxidized ferredoxin (rxn32619_c), EC 1.17.7.1
   2 H+ + 2-C-methyl-D-erythritol2-4-cyclodiphosphate + 2 Reducedferredoxin ⇌ H2O + 1-Hydroxy-2-methyl-2-butenyl 4-diphosphate + 2 Oxidizedferredoxin  (cytosol)
   Genes: cdf:CD630_21280

5. (E)-4-hydroxy-3-methylbut-2-en-1-yl diphosphate reductase (rxn26481_c), EC 1.17.1.2
   1-Hydroxy-2-methyl-2-butenyl 4-diphosphate + NADH + H+ → DMAPP + H2O + NAD  (cytosol)
   Genes: cdf:CD630_18180 or tfr:BR63_04245 or sth:STH1670

6. Isopentenylpyrophosphate Isomerase (rxn19936_c), EC 5.3.3.2
   Isopentenyldiphosphate ⇌ DMAPP  (cytosol)
   Genes: mcol:MCOLE_v1c04920

7. (2E,6E)-farnesyl diphosphate synthetase (rxn38135_c), EC 2.5.1.1
   Isopentenyldiphosphate + DMAPP → PPi + H+ + Geranyldiphosphate  (cytosol)
   Genes: cdf:CD630_12050

8. (2E,6E)-farnesyl diphosphate synthase (rxn38104_c), EC 2.5.1.10
   Geranyldiphosphate + Isopentenyldiphosphate → PPi + H+ + Farnesyldiphosphate  (cytosol)
   Genes: cdf:CD630_12050

9. Heppp Synthase (rxn29019_c), EC 2.5.1.30
   Farnesyldiphosphate + 4 Isopentenyldiphosphate → all-trans-Heptaprenyl diphosphate + 4 PPi + 4 H+  (cytosol)
   Genes: sth:STH903 or cdf:CD630_32720

10. Trans,Trans-Farnesyl-Diphosphate:Isopentenyl-Diphosphate Farnesyltranstransferase (rxn38099_c), EC 2.5.1.29
   Isopentenyldiphosphate + Farnesyldiphosphate → Geranylgeranyl diphosphate + PPi + H+  (cytosol)
   Genes: cdf:CD630_12050

11. (E)-4-hydroxy-3-methylbut-2-en-1-yl diphosphate reductase (rxn19956_c), EC 1.17.1.2
   NADPH + H+ + 1-Hydroxy-2-methyl-2-butenyl 4-diphosphate → Isopentenyldiphosphate + H2O + NADP  (cytosol)
   Genes: cdf:CD630_18180 or tfr:BR63_04245 or sth:STH1670

12. Di-Trans,Poly-Cis-Decaprenyl-Diphosphate:Isopentenyl-Diphosphate (rxn32376_c), EC 2.5.1.31
   trans,trans,cis-Geranylgeranyl diphosphate + 7 Isopentenyldiphosphate → 7 PPi + 7 H+ + Bactoprenyl diphosphate  (cytosol)
   Genes: cdf:CD630_21360 or cdf:CD630_27620

13. Isopentenyl Phosphate Kinase (rxn20839_c), EC 2.7.4.-, 2.7.4.26
   Isopentenyl phosphate + ATP + H+ ⇌ ADP + Isopentenyldiphosphate  (cytosol)

14. (R)-Mevalonate:NAD+ oxidoreductase (CoA-acetylating) (rxn01500_c), EC 1.1.1.88
   Mevalonic acid + 2 NAD + CoA ⇌ 2 NADH + 2 H+ + HMG-CoA  (cytosol)

Genes: cdf:CD630_18180, tfr:BR63_04245, sth:STH1670, cdf:CD630_00480, mcol:MCOLE_v1c04920, sth:STH903, cdf:CD630_32720, cdf:CD630_21360, cdf:CD630_27620, cdf:CD630_21300, psim:KR76_10670, cdf:CD630_35660, cdf:CD630_21280, cdf:CD630_12050